Redox cofactors in an organism or community that the file does not name
Subsystem of Model Exported from COBRA Toolbox (emilpaulitz/PCM), a genome-scale metabolic model of an organism or community that the file does not name. It holds 3 reactions and 2 genes.

- NADH + H+, proton + Plastoquinone-9 → NAD+ + Plastoquinol-9 in the chloroplast. Alternative NAD(P)H-ubiquinone oxidoreductase C1 (EC 1.6.5.9), encoded by ATAre_1_5G17410.
- O2, oxygen + 2 Plastoquinol-9 → 2 H2O, water + 2 Plastoquinone-9 in the chloroplast. Alternative NAD(P)H-ubiquinone oxidoreductase C1 (EC 1.10.3.11), encoded by ATAre_1_4G29100.
- NADPH + H+, proton + Plastoquinone-9 → NADP+ + Plastoquinol-9 in the chloroplast. Alternative NAD(P)H-ubiquinone oxidoreductase C1 (EC 1.6.5.9), encoded by ATAre_1_5G17410.